octanoyl-[acyl-carrier protein] biosynthesis (mitochondria, yeast) in an organism or community that the file does not name
Subsystem of bin_001 (David-Lee86/min-com-choc), a genome-scale metabolic model of an organism or community that the file does not name. It holds 12 reactions and 7 genes.

1. Acyl-[acyl-carrier-protein]:malonyl-[acyl-carrier-protein] (3-OXOACYL-ACP-SYNTH-BASE-RXN)
   an acetyl-[acp] + a malonyl-[acp] + H+ -> a soluble [acyl-carrier protein] + an acetoacetyl-[acp] + CO2  (cytosol)
   Genes: (bin_001_contig9_27436_28635_+) or (bin_001_contig4_21819_23081_-)

2. acetoacetyl-[acyl-carrier protein] reductase (RXN-9514)
   an acetoacetyl-[acp] + NADPH + H+ -> a (3R)-3-hydroxybutanoyl-[acp] + NADP+  (cytosol)
   Genes: (bin_001_contig4_23743_24483_-) or (bin_001_contig10_65964_66695_-) or (bin_001_contig22_183403_184149_-)

3. (3R)-3-hydroxybutanoyl-[acyl-carrier-protein] hydratase (4.2.1.58-RXN)
   a (3R)-3-hydroxybutanoyl-[acp] -> H2O + a (2E)-but-2-enoyl-[acp]  (cytosol)
   Genes: bin_001_contig9_279491_280003_+

4. crotonyl-[acyl-carrier protein] reductase (NADP) (RXN-9515)
   a (2E)-but-2-enoyl-[acp] + NADPH + H+ -> a butanoyl-[acp] + NADP+  (cytosol)
   Genes: bin_001_contig22_110332_111174_-

5. 3-oxo-hexanoyl-[acyl-carrier protein] synthase (RXN-9516)
   a butanoyl-[acp] + a malonyl-[acp] + H+ -> a 3-oxohexanoyl-[acp] + CO2 + a soluble [acyl-carrier protein]  (cytosol)
   Genes: (bin_001_contig9_27436_28635_+) or (bin_001_contig4_21819_23081_-)

6. 3-hydroxyhexanoyl-[acyl-carrier protein] reductase (RXN-9518)
   a 3-oxohexanoyl-[acp] + NADPH + H+ -> a (3R)-3-hydroxyhexanoyl-[acp] + NADP+  (cytosol)
   Genes: (bin_001_contig4_23743_24483_-) or (bin_001_contig10_65964_66695_-) or (bin_001_contig22_183403_184149_-)

7. (3R)-3-Hydroxybutanoyl-[acyl-carrier-protein] hydro-lyase (RXN-9520)
   a (3R)-3-hydroxyhexanoyl-[acp] -> a (2E)-hex-2-enoyl-[acp] + H2O  (cytosol)
   Genes: bin_001_contig9_279491_280003_+

8. trans hex-2-enoyl-[acp] reductase (RXN-9521)
   a (2E)-hex-2-enoyl-[acp] + NADPH + H+ -> a hexanoyl-[acp] + NADP+  (cytosol)
   Genes: bin_001_contig22_110332_111174_-

9. 3-oxo-octanoyl-[acyl-carrier protein] synthase (RXN-9523)
   a hexanoyl-[acp] + a malonyl-[acp] + H+ -> a 3-oxooctanoyl-[acp] + CO2 + a soluble [acyl-carrier protein]  (cytosol)
   Genes: (bin_001_contig9_27436_28635_+) or (bin_001_contig4_21819_23081_-)

10. 3-oxo-octanoyl-[acyl-carrier protein] reductase (RXN-9524)
   a 3-oxooctanoyl-[acp] + NADPH + H+ -> a (3R)-3-hydroxyoctanoyl-[acp] + NADP+  (cytosol)
   Genes: (bin_001_contig4_23743_24483_-) or (bin_001_contig10_65964_66695_-) or (bin_001_contig22_183403_184149_-)

11. (3R)-3-hydroxyoctanoyl-[acyl-carrier protein] hydro-lyase (oct-2-enoyl-[acyl-carrier protein]-forming) (4.2.1.59-RXN)
   a (3R)-3-hydroxyoctanoyl-[acp] -> a (2E)-oct-2-enoyl-[acp] + H2O  (cytosol)
   Genes: bin_001_contig9_279491_280003_+

12. trans oct-2-enoyl-[acyl-carrier protein] reductase (RXN-9526)
   a (2E)-oct-2-enoyl-[acp] + NADPH + H+ -> an octanoyl-[acp] + NADP+  (cytosol)
   Genes: bin_001_contig22_110332_111174_-